One subsystem of AGORA2 Escherichia coli KTE132, a genome-scale metabolic model of Escherichia coli KTE132, version 2.01: 1160 reactions (part 5 of 5).

940. SKF 104557  (N-Despropyl Ropinirole) diffusion extracellular to periplasm
   SKF 104557 (N-Despropyl Ropinirole) [extracellular space] <-> SKF 104557 (N-Despropyl Ropinirole) [periplasm]

941. SKF 96990 Glucuronide diffusion extracellular to periplasm
   SKF 96990 Glucuronide [extracellular space] <-> SKF 96990 Glucuronide [periplasm]

942. Glucuronate transport in via proton symport SKF 96990 Glucuronide, periplasmatic
   H+ [periplasm] + SKF 96990 Glucuronide [periplasm] -> H+ [cytosol] + SKF 96990 Glucuronide [cytosol]

943. beta-glucuronidase reaction product export SKF 96990, periplasmatic
   SKF 96990 [cytosol] -> SKF 96990 [periplasm]

944. SKF 96990 diffusion extracellular to periplasm
   SKF 96990 [extracellular space] <-> SKF 96990 [periplasm]

945. SKF 89124 Glucuronide diffusion extracellular to periplasm
   SKF 89124 Glucuronide [extracellular space] <-> SKF 89124 Glucuronide [periplasm]

946. Glucuronate transport in via proton symport SKF 89124 Glucuronide, periplasmatic
   H+ [periplasm] + SKF 89124 Glucuronide [periplasm] -> H+ [cytosol] + SKF 89124 Glucuronide [cytosol]

947. beta-glucuronidase reaction product export Hydroxy Ropinirole, periplasmatic
   Hydroxy Ropinirole [cytosol] -> Hydroxy Ropinirole [periplasm]

948. Hydroxy Ropinirole diffusion extracellular to periplasm
   Hydroxy Ropinirole [extracellular space] <-> Hydroxy Ropinirole [periplasm]

949. rosuvastatin-glucuronide diffusion extracellular to periplasm
   rosuvastatin-glucuronide [extracellular space] <-> rosuvastatin-glucuronide [periplasm]

950. Glucuronate transport in via proton symport rosuvastatin-glucuronide, periplasmatic
   H+ [periplasm] + rosuvastatin-glucuronide [periplasm] -> H+ [cytosol] + rosuvastatin-glucuronide [cytosol]

951. beta-glucuronidase reaction product export rosuvastatin, periplasmatic
   rosuvastatin [cytosol] -> rosuvastatin [periplasm]

952. rosuvastatin diffusion extracellular to periplasm
   rosuvastatin [extracellular space] <-> rosuvastatin [periplasm]

953. R-6-Hydroxywarfarin Glucuronate diffusion extracellular to periplasm
   R-6-Hydroxywarfarin Glucuronate [extracellular space] <-> R-6-Hydroxywarfarin Glucuronate [periplasm]

954. Glucuronate transport in via proton symport R-6-Hydroxywarfarin Glucuronate, periplasmatic
   R-6-Hydroxywarfarin Glucuronate [periplasm] + H+ [periplasm] -> R-6-Hydroxywarfarin Glucuronate [cytosol] + H+ [cytosol]

955. beta-glucuronidase reaction product export R-6-Hydroxywarfarin, periplasmatic
   R-6-Hydroxywarfarin [cytosol] -> R-6-Hydroxywarfarin [periplasm]

956. R-6-Hydroxywarfarin diffusion extracellular to periplasm
   R-6-Hydroxywarfarin [extracellular space] <-> R-6-Hydroxywarfarin [periplasm]

957. R-7-Hydroxy Warfarin Glucuronate diffusion extracellular to periplasm
   R-7-Hydroxy Warfarin Glucuronate [extracellular space] <-> R-7-Hydroxy Warfarin Glucuronate [periplasm]

958. Glucuronate transport in via proton symport R-7-Hydroxy Warfarin Glucuronate, periplasmatic
   R-7-Hydroxy Warfarin Glucuronate [periplasm] + H+ [periplasm] -> R-7-Hydroxy Warfarin Glucuronate [cytosol] + H+ [cytosol]

959. beta-glucuronidase reaction product export R-7-Hydroxywarfarin, periplasmatic
   R-7-Hydroxywarfarin [cytosol] -> R-7-Hydroxywarfarin [periplasm]

960. R-7-Hydroxywarfarin diffusion extracellular to periplasm
   R-7-Hydroxywarfarin [extracellular space] <-> R-7-Hydroxywarfarin [periplasm]

961. R-8-Hydroxywarfarin Glucuronate diffusion extracellular to periplasm
   R-8-Hydroxywarfarin Glucuronate [extracellular space] <-> R-8-Hydroxywarfarin Glucuronate [periplasm]

962. Glucuronate transport in via proton symport R-8-Hydroxywarfarin Glucuronate, periplasmatic
   R-8-Hydroxywarfarin Glucuronate [periplasm] + H+ [periplasm] -> R-8-Hydroxywarfarin Glucuronate [cytosol] + H+ [cytosol]

963. beta-glucuronidase reaction product export R-8-Hydroxywarfarin, periplasmatic
   R-8-Hydroxywarfarin [cytosol] -> R-8-Hydroxywarfarin [periplasm]

964. R-8-Hydroxywarfarin diffusion extracellular to periplasm
   R-8-Hydroxywarfarin [extracellular space] <-> R-8-Hydroxywarfarin [periplasm]

965. Salicin diffusion extracellular to periplasm
   Salicin [extracellular space] <-> Salicin [periplasm]

966. salicin transport via PEP:Pyr PTS, periplasmatic
   Phosphoenolpyruvate [cytosol] + Salicin [periplasm] -> Pyruvate [cytosol] + Salicin 6-phosphate [cytosol]

967. D-glucitol diffusion extracellular to periplasm
   D-glucitol [extracellular space] <-> D-glucitol [periplasm]

968. D sorbitol transport via PEPPyr PTS, periplasmatic
   Phosphoenolpyruvate [cytosol] + D-glucitol [periplasm] -> Pyruvate [cytosol] + D-Sorbitol 6-phosphate [cytosol]

969. beta-glucuronidase reaction product export Sb-611855 (Intermediate Of M3), periplasmatic
   Sb-611855 (Intermediate Of M3) [cytosol] -> Sb-611855 (Intermediate Of M3) [periplasm]

970. Sb-611855 (Intermediate Of M3) diffusion extracellular to periplasm
   Sb-611855 (Intermediate Of M3) [extracellular space] <-> Sb-611855 (Intermediate Of M3) [periplasm]

971. beta-glucuronidase reaction product export Sb_Y (Intermediate Of M4), periplasmatic
   Sb_Y (Intermediate Of M4) [cytosol] -> Sb_Y (Intermediate Of M4) [periplasm]

972. Sb_Y (Intermediate Of M4) diffusion extracellular to periplasm
   Sb_Y (Intermediate Of M4) [extracellular space] <-> Sb_Y (Intermediate Of M4) [periplasm]

973. SCH 488128 diffusion extracellular to periplasm
   SCH 488128 [extracellular space] <-> SCH 488128 [periplasm]

974. Glucuronate transport in via proton symport SCH 488128, periplasmatic
   H+ [periplasm] + SCH 488128 [periplasm] -> H+ [cytosol] + SCH 488128 [cytosol]

975. SCH 57871 Glucuronide diffusion extracellular to periplasm
   SCH 57871 Glucuronide [extracellular space] <-> SCH 57871 Glucuronide [periplasm]

976. Glucuronate transport in via proton symport SCH 57871 Glucuronide, periplasmatic
   H+ [periplasm] + SCH 57871 Glucuronide [periplasm] -> H+ [cytosol] + SCH 57871 Glucuronide [cytosol]

977. beta-glucuronidase reaction product export SCH 57871, periplasmatic
   SCH 57871 [cytosol] -> SCH 57871 [periplasm]

978. SCH 57871 diffusion extracellular to periplasm
   SCH 57871 [extracellular space] <-> SCH 57871 [periplasm]

979. selenite diffusion extracellular to periplasm
   selenite [extracellular space] <-> selenite [periplasm]

980. selenate diffusion extracellular to periplasm
   selenate [extracellular space] <-> selenate [periplasm]

981. D-serine diffusion extracellular to periplasm
   D-serine [extracellular space] <-> D-serine [periplasm]

982. d_Serine transport via proton symport, periplasmatic
   H+ [periplasm] + D-serine [periplasm] <-> H+ [cytosol] + D-serine [cytosol]

983. L-serine diffusion extracellular to periplasm
   L-serine [extracellular space] <-> L-serine [periplasm]

984. Major Facilitator (Mfs) Tcdb:2.A.18.8.1, periplasmatic
   H+ [periplasm] + L-serine [periplasm] -> H+ [cytosol] + L-serine [cytosol]

985. Major Facilitator (Mfs) Tcdb:2.A.1.44.1, periplasmatic
   L-serine [periplasm] <-> L-serine [cytosol]

986. Nw 1689 Acyl Glucuronide diffusion extracellular to periplasm
   Nw 1689 Acyl Glucuronide [extracellular space] <-> Nw 1689 Acyl Glucuronide [periplasm]

987. Glucuronate transport in via proton symport Nw 1689 Acyl Glucuronide, periplasmatic
   H+ [periplasm] + Nw 1689 Acyl Glucuronide [periplasm] -> H+ [cytosol] + Nw 1689 Acyl Glucuronide [cytosol]

988. beta-glucuronidase reaction product export Nw 1689 (N-Dealkylated Safinamide), periplasmatic
   Nw 1689 (N-Dealkylated Safinamide) [cytosol] -> Nw 1689 (N-Dealkylated Safinamide) [periplasm]

989. Nw 1689 (N-Dealkylated Safinamide) diffusion extracellular to periplasm
   Nw 1689 (N-Dealkylated Safinamide) [extracellular space] <-> Nw 1689 (N-Dealkylated Safinamide) [periplasm]

990. Sulfathiazole Glucuronide diffusion extracellular to periplasm
   Sulfathiazole Glucuronide [extracellular space] <-> Sulfathiazole Glucuronide [periplasm]

991. Glucuronate transport in via proton symport Sulfathiazole Glucuronide, periplasmatic
   H+ [periplasm] + Sulfathiazole Glucuronide [periplasm] -> H+ [cytosol] + Sulfathiazole Glucuronide [cytosol]

992. beta-glucuronidase reaction product export Sulfathiazole, periplasmatic
   Sulfathiazole [cytosol] -> Sulfathiazole [periplasm]

993. Sulfathiazole diffusion extracellular to periplasm
   Sulfathiazole [extracellular space] <-> Sulfathiazole [periplasm]

994. Siroheme diffusion extracellular to periplasm
   Siroheme [extracellular space] <-> Siroheme [periplasm]

995. Siroheme transport via ABC system, periplasmatic
   ATP [cytosol] + H2O [cytosol] + Siroheme [periplasm] -> ADP [cytosol] + H+ [cytosol] + phosphate [cytosol] + Siroheme [cytosol]

996. simvastatin-acyl-glucuronide diffusion extracellular to periplasm
   simvastatin-acyl-glucuronide [extracellular space] <-> simvastatin-acyl-glucuronide [periplasm]

997. Glucuronate transport in via proton symport simvastatin-acyl-glucuronide, periplasmatic
   H+ [periplasm] + simvastatin-acyl-glucuronide [periplasm] -> H+ [cytosol] + simvastatin-acyl-glucuronide [cytosol]

998. 2-Sulfamoylacetylphenol Glucuronide diffusion extracellular to periplasm
   2-Sulfamoylacetylphenol Glucuronide [extracellular space] <-> 2-Sulfamoylacetylphenol Glucuronide [periplasm]

999. Glucuronate transport in via proton symport 2-Sulfamoylacetylphenol Glucuronide, periplasmatic
   H+ [periplasm] + 2-Sulfamoylacetylphenol Glucuronide [periplasm] -> H+ [cytosol] + 2-Sulfamoylacetylphenol Glucuronide [cytosol]

1000. beta-glucuronidase reaction product export 2-Sulfamoylacetylphenol, periplasmatic
   2-Sulfamoylacetylphenol [cytosol] -> 2-Sulfamoylacetylphenol [periplasm]

1001. 2-Sulfamoylacetylphenol diffusion extracellular to periplasm
   2-Sulfamoylacetylphenol [extracellular space] <-> 2-Sulfamoylacetylphenol [periplasm]

1002. beta-glucuronidase reaction product export simvastatin dihydroxy acid form, periplasmatic
   simvastatin dihydroxy acid form [cytosol] -> simvastatin dihydroxy acid form [periplasm]

1003. simvastatin dihydroxy acid form diffusion extracellular to periplasm
   simvastatin dihydroxy acid form [extracellular space] <-> simvastatin dihydroxy acid form [periplasm]

1004. SN38 glucuronide diffusion extracellular to periplasm
   SN38 glucuronide [extracellular space] <-> SN38 glucuronide [periplasm]

1005. Glucuronate transport in via proton symport SN38 glucuronide, periplasmatic
   H+ [periplasm] + SN38 glucuronide [periplasm] -> H+ [cytosol] + SN38 glucuronide [cytosol]

1006. beta-glucuronidase reaction product export SN-38 (active metabolite of irinotecan), periplasmatic
   SN-38 [cytosol] -> SN-38 [periplasm]

1007. SN-38 diffusion extracellular to periplasm
   SN-38 [extracellular space] <-> SN-38 [periplasm]

1008. sulfate diffusion extracellular to periplasm
   sulfate [extracellular space] <-> sulfate [periplasm]

1009. sulfate transport in via proton symport, periplasmatic
   H+ [periplasm] + sulfate [periplasm] <-> H+ [cytosol] + sulfate [cytosol]

1010. sulfate transport via ABC system, periplasmatic, EC 3.6.3.25
   ATP [cytosol] + H2O [cytosol] + sulfate [periplasm] -> ADP [cytosol] + H+ [cytosol] + phosphate [cytosol] + sulfate [cytosol]

1011. Spermidine diffusion extracellular to periplasm
   Spermidine [extracellular space] <-> Spermidine [periplasm]

1012. spermidine transport via ABC system, periplasmatic, EC 3.6.3.31
   ATP [cytosol] + H2O [cytosol] + Spermidine [periplasm] -> ADP [cytosol] + H+ [cytosol] + phosphate [cytosol] + Spermidine [cytosol]

1013. Sulfinpyrazone Glucuronide diffusion extracellular to periplasm
   Sulfinpyrazone Glucuronide [extracellular space] <-> Sulfinpyrazone Glucuronide [periplasm]

1014. Glucuronate transport in via proton symport Sulfinpyrazone Glucuronide, periplasmatic
   H+ [periplasm] + Sulfinpyrazone Glucuronide [periplasm] -> H+ [cytosol] + Sulfinpyrazone Glucuronide [cytosol]

1015. Sulfinpyrazone Sulfone Glucuronide diffusion extracellular to periplasm
   Sulfinpyrazone Sulfone Glucuronide [extracellular space] <-> Sulfinpyrazone Sulfone Glucuronide [periplasm]

1016. Glucuronate transport in via proton symport Sulfinpyrazone Sulfone Glucuronide, periplasmatic
   H+ [periplasm] + Sulfinpyrazone Sulfone Glucuronide [periplasm] -> H+ [cytosol] + Sulfinpyrazone Sulfone Glucuronide [cytosol]

1017. beta-glucuronidase reaction product export Sulfinpyrazone Sulfone, periplasmatic
   Sulfinpyrazone Sulfone [cytosol] -> Sulfinpyrazone Sulfone [periplasm]

1018. Sulfinpyrazone Sulfone diffusion extracellular to periplasm
   Sulfinpyrazone Sulfone [extracellular space] <-> Sulfinpyrazone Sulfone [periplasm]

1019. beta-glucuronidase reaction product export Sulfinpyrazone, periplasmatic
   Sulfinpyrazone [cytosol] -> Sulfinpyrazone [periplasm]

1020. Sulfinpyrazone diffusion extracellular to periplasm
   Sulfinpyrazone [extracellular space] <-> Sulfinpyrazone [periplasm]

1021. Sitagliptin M3 (Ether Glucuronide Conjugate Of A Hydroxylated Derivative) diffusion extracellular to periplasm
   Sitagliptin M3 (Ether Glucuronide Conjugate Of A Hydroxylated Derivative) [extracellular space] <-> Sitagliptin M3 (Ether Glucuronide Conjugate Of A Hydroxylated Derivative) [periplasm]

1022. Glucuronate transport in via proton symport Sitagliptin M3 (Ether Glucuronide Conjugate Of A Hydroxylated Derivative), periplasm... <Preview truncated at 128 characters>
   H+ [periplasm] + Sitagliptin M3 (Ether Glucuronide Conjugate Of A Hydroxylated Derivative) [periplasm] -> H+ [cytosol] + Sitagliptin M3 (Ether Glucuronide Conjugate Of A Hydroxylated Derivative) [cytosol]

1023. Sitagliptin M4 (N-Carbomyl Glucuronide Conjugate) diffusion extracellular to periplasm
   Sitagliptin M4 (N-Carbomyl Glucuronide Conjugate) [extracellular space] <-> Sitagliptin M4 (N-Carbomyl Glucuronide Conjugate) [periplasm]

1024. Glucuronate transport in via proton symport Sitagliptin M4 (N-Carbomyl Glucuronide Conjugate), periplasmatic
   H+ [periplasm] + Sitagliptin M4 (N-Carbomyl Glucuronide Conjugate) [periplasm] -> H+ [cytosol] + Sitagliptin M4 (N-Carbomyl Glucuronide Conjugate) [cytosol]

1025. beta-glucuronidase reaction product export Sitagliptin, periplasmatic
   Sitagliptin [cytosol] -> Sitagliptin [periplasm]

1026. Sitagliptin diffusion extracellular to periplasm
   Sitagliptin [extracellular space] <-> Sitagliptin [periplasm]

1027. Stachyose diffusion extracellular to periplasm
   Stachyose [extracellular space] <-> Stachyose [periplasm]

1028. stachyose transport via ABC system (import), periplasmatic
   ATP [cytosol] + H2O [cytosol] + Stachyose [periplasm] -> ADP [cytosol] + H+ [cytosol] + phosphate [cytosol] + Stachyose [cytosol]

1029. Sucrose diffusion extracellular to periplasm
   Sucrose [extracellular space] <-> Sucrose [periplasm]

1030. sucrose transport via PEP:Pyr PTS, periplasmatic
   Phosphoenolpyruvate [cytosol] + Sucrose [periplasm] -> Pyruvate [cytosol] + Sucrose 6-phosphate [cytosol]

1031. sulfoacetate diffusion extracellular to periplasm
   sulfoacetate [extracellular space] <-> sulfoacetate [periplasm]

1032. sulfoacetate transport via ABC system, periplasmatic
   ATP [cytosol] + H2O [cytosol] + sulfoacetate [periplasm] -> ADP [cytosol] + H+ [cytosol] + phosphate [cytosol] + sulfoacetate [cytosol]

1033. S-4-Hydroxywarfarin Glucuronate diffusion extracellular to periplasm
   S-4-Hydroxywarfarin Glucuronate [extracellular space] <-> S-4-Hydroxywarfarin Glucuronate [periplasm]

1034. Glucuronate transport in via proton symport S-4-Hydroxywarfarin Glucuronate, periplasmatic
   S-4-Hydroxywarfarin Glucuronate [periplasm] + H+ [periplasm] -> S-4-Hydroxywarfarin Glucuronate [cytosol] + H+ [cytosol]

1035. beta-glucuronidase reaction product export S-4-Hydroxywarfarin, periplasmatic
   S-4-Hydroxywarfarin [cytosol] -> S-4-Hydroxywarfarin [periplasm]

1036. S-4-Hydroxywarfarin diffusion extracellular to periplasm
   S-4-Hydroxywarfarin [extracellular space] <-> S-4-Hydroxywarfarin [periplasm]

1037. S-6-Hydroxywarfarin Glucuronate diffusion extracellular to periplasm
   S-6-Hydroxywarfarin Glucuronate [extracellular space] <-> S-6-Hydroxywarfarin Glucuronate [periplasm]

1038. Glucuronate transport in via proton symport S-6-Hydroxywarfarin Glucuronate, periplasmatic
   S-6-Hydroxywarfarin Glucuronate [periplasm] + H+ [periplasm] -> S-6-Hydroxywarfarin Glucuronate [cytosol] + H+ [cytosol]

1039. beta-glucuronidase reaction product export S-6-Hydroxywarfarin, periplasmatic
   S-6-Hydroxywarfarin [cytosol] -> S-6-Hydroxywarfarin [periplasm]

1040. S-6-Hydroxywarfarin diffusion extracellular to periplasm
   S-6-Hydroxywarfarin [extracellular space] <-> S-6-Hydroxywarfarin [periplasm]

1041. D-Tagaturonate diffusion extracellular to periplasm
   D-Tagaturonate [extracellular space] <-> D-Tagaturonate [periplasm]

1042. D-Tagaturonate transport via ABC system, periplasmatic
   ATP [cytosol] + H2O [cytosol] + D-Tagaturonate [periplasm] -> ADP [cytosol] + H+ [cytosol] + phosphate [cytosol] + D-Tagaturonate [cytosol]

1043. N-(2-Methyl-3-Chlorophenyl)-Anthranilic Acid diffusion extracellular to periplasm
   N-(2-Methyl-3-Chlorophenyl)-Anthranilic Acid [extracellular space] <-> N-(2-Methyl-3-Chlorophenyl)-Anthranilic Acid [periplasm]

1044. Glucuronate transport in via proton symport N-(2-Methyl-3-Chlorophenyl)-Anthranilic Acid, periplasmatic
   H+ [periplasm] + N-(2-Methyl-3-Chlorophenyl)-Anthranilic Acid [periplasm] -> H+ [cytosol] + N-(2-Methyl-3-Chlorophenyl)-Anthranilic Acid [cytosol]

1045. Taurine diffusion extracellular to periplasm
   Taurine [extracellular space] <-> Taurine [periplasm]

1046. taurine transport via ABC system, periplasmatic, EC 3.6.3.36
   ATP [cytosol] + H2O [cytosol] + Taurine [periplasm] -> ADP [cytosol] + H+ [cytosol] + phosphate [cytosol] + Taurine [cytosol]

1047. Taurocholate diffusion extracellular to periplasm
   taurocholate [extracellular space] <-> taurocholate [periplasm]

1048. taurochenodeoxycholate diffusion extracellular to periplasm
   taurochenodeoxycholate [extracellular space] <-> taurochenodeoxycholate [periplasm]

1049. Taurodeoxycholic acid diffusion extracellular to periplasm
   Taurodeoxycholic acid [extracellular space] <-> Taurodeoxycholic acid [periplasm]

1050. Troglitazone Glucuronide diffusion extracellular to periplasm
   Troglitazone Glucuronide [extracellular space] <-> Troglitazone Glucuronide [periplasm]

1051. Glucuronate transport in via proton symport Troglitazone Glucuronide, periplasmatic
   H+ [periplasm] + Troglitazone Glucuronide [periplasm] -> H+ [cytosol] + Troglitazone Glucuronide [cytosol]

1052. beta-glucuronidase reaction product export Troglitazone, periplasmatic
   Troglitazone [cytosol] -> Troglitazone [periplasm]

1053. Troglitazone diffusion extracellular to periplasm
   Troglitazone [extracellular space] <-> Troglitazone [periplasm]

1054. Tetrahydrofolate secretion, periplasmatic
   5,6,7,8-Tetrahydrofolate [cytosol] -> 5,6,7,8-Tetrahydrofolate [periplasm]

1055. 5,6,7,8-Tetrahydrofolate diffusion extracellular to periplasm
   5,6,7,8-Tetrahydrofolate [extracellular space] <-> 5,6,7,8-Tetrahydrofolate [periplasm]

1056. Thiamin diffusion extracellular to periplasm
   Thiamin [extracellular space] <-> Thiamin [periplasm]

1057. thiamine transport via ABC system, periplasmatic
   ATP [cytosol] + H2O [cytosol] + Thiamin [periplasm] -> ADP [cytosol] + H+ [cytosol] + phosphate [cytosol] + Thiamin [cytosol]

1058. Thiamine export via diffusion, periplasmatic
   Thiamin [cytosol] -> Thiamin [periplasm]

1059. L-threonine diffusion extracellular to periplasm
   L-threonine [extracellular space] <-> L-threonine [periplasm]

1060. L-threonine reversible transport via proton symport, periplasmatic
   H+ [periplasm] + L-threonine [periplasm] <-> H+ [cytosol] + L-threonine [cytosol]

1061. beta-glucuronidase reaction product export thiomethyl-sulphoxide-conjugate-acetaminophen, periplasmatic
   thiomethyl-sulphoxide-conjugate-acetaminophen [cytosol] -> thiomethyl-sulphoxide-conjugate-acetaminophen [periplasm]

1062. thiomethyl-sulphoxide-conjugate-acetaminophen diffusion extracellular to periplasm
   thiomethyl-sulphoxide-conjugate-acetaminophen [extracellular space] <-> thiomethyl-sulphoxide-conjugate-acetaminophen [periplasm]

1063. Thymidine diffusion extracellular to periplasm
   Thymidine [extracellular space] <-> Thymidine [periplasm]

1064. Thymidine Transport in via Proton Symport Reversible, periplasmatic
   H+ [periplasm] + Thymidine [periplasm] <-> H+ [cytosol] + Thymidine [cytosol]

1065. Thymidine Transport in via Sodium Symport, periplasmatic
   Sodium [periplasm] + Thymidine [periplasm] -> Sodium [cytosol] + Thymidine [cytosol]

1066. beta-glucuronidase reaction product export Tolfenamic Acid 1A, periplasmatic
   Tolfenamic Acid 1A [cytosol] -> Tolfenamic Acid 1A [periplasm]

1067. Tolfenamic Acid 1A diffusion extracellular to periplasm
   Tolfenamic Acid 1A [extracellular space] <-> Tolfenamic Acid 1A [periplasm]

1068. beta-glucuronidase reaction product export Tolfenamic Acid 1B, periplasmatic
   Tolfenamic Acid 1B [cytosol] -> Tolfenamic Acid 1B [periplasm]

1069. Tolfenamic Acid 1B diffusion extracellular to periplasm
   Tolfenamic Acid 1B [extracellular space] <-> Tolfenamic Acid 1B [periplasm]

1070. beta-glucuronidase reaction product export Tolfenamic Acid 1X, periplasmatic
   Tolfenamic Acid 1X [cytosol] -> Tolfenamic Acid 1X [periplasm]

1071. Tolfenamic Acid 1X diffusion extracellular to periplasm
   Tolfenamic Acid 1X [extracellular space] <-> Tolfenamic Acid 1X [periplasm]

1072. beta-glucuronidase reaction product export Tolfenamic Acid 2A, periplasmatic
   Tolfenamic Acid 2A [cytosol] -> Tolfenamic Acid 2A [periplasm]

1073. Tolfenamic Acid 2A diffusion extracellular to periplasm
   Tolfenamic Acid 2A [extracellular space] <-> Tolfenamic Acid 2A [periplasm]

1074. beta-glucuronidase reaction product export Tolfenamic Acid 2, periplasmatic
   Tolfenamic Acid 2 [cytosol] -> Tolfenamic Acid 2 [periplasm]

1075. Tolfenamic Acid 2 diffusion extracellular to periplasm
   Tolfenamic Acid 2 [extracellular space] <-> Tolfenamic Acid 2 [periplasm]

1076. beta-glucuronidase reaction product export Tolfenamic Acid 3, periplasmatic
   Tolfenamic Acid 3 [cytosol] -> Tolfenamic Acid 3 [periplasm]

1077. Tolfenamic Acid 3 diffusion extracellular to periplasm
   Tolfenamic Acid 3 [extracellular space] <-> Tolfenamic Acid 3 [periplasm]

1078. beta-glucuronidase reaction product export Tolfenamic Acid 4, periplasmatic
   Tolfenamic Acid 4 [cytosol] -> Tolfenamic Acid 4 [periplasm]

1079. Tolfenamic Acid 4 diffusion extracellular to periplasm
   Tolfenamic Acid 4 [extracellular space] <-> Tolfenamic Acid 4 [periplasm]

1080. N-(2-Hydroxymethyl-3-Chlorophenyl)-Anthranilic Acid  diffusion extracellular to periplasm
   N-(2-Hydroxymethyl-3-Chlorophenyl)-Anthranilic Acid [extracellular space] <-> N-(2-Hydroxymethyl-3-Chlorophenyl)-Anthranilic Acid [periplasm]

1081. Glucuronate transport in via proton symport N-(2-Hydroxymethyl-3-Chlorophenyl)-Anthranilic Acid, periplasmatic
   H+ [periplasm] + N-(2-Hydroxymethyl-3-Chlorophenyl)-Anthranilic Acid [periplasm] -> H+ [cytosol] + N-(2-Hydroxymethyl-3-Chlorophenyl)-Anthranilic Acid [cytosol]

1082. N-(2-Hydroxymethyl-3-Chloro-4-Hydroxyphenyl)-Anthranilic Acid  diffusion extracellular to periplasm
   N-(2-Hydroxymethyl-3-Chloro-4-Hydroxyphenyl)-Anthranilic Acid [extracellular space] <-> N-(2-Hydroxymethyl-3-Chloro-4-Hydroxyphenyl)-Anthranilic Acid [periplasm]

1083. Glucuronate transport in via proton symport N-(2-Hydroxymethyl-3-Chloro-4-Hydroxyphenyl)-Anthranilic Acid, periplasmatic
   H+ [periplasm] + N-(2-Hydroxymethyl-3-Chloro-4-Hydroxyphenyl)-Anthranilic Acid [periplasm] -> H+ [cytosol] + N-(2-Hydroxymethyl-3-Chloro-4-Hydroxyphenyl)-Anthranilic Acid [cytosol]

1084. N-(2-Formyl-3-Chlorophenyl) Anthranilic Acid  diffusion extracellular to periplasm
   N-(2-Formyl-3-Chlorophenyl) Anthranilic Acid [extracellular space] <-> N-(2-Formyl-3-Chlorophenyl) Anthranilic Acid [periplasm]

1085. Glucuronate transport in via proton symport N-(2-Formyl-3-Chlorophenyl) Anthranilic Acid, periplasmatic
   H+ [periplasm] + N-(2-Formyl-3-Chlorophenyl) Anthranilic Acid [periplasm] -> H+ [cytosol] + N-(2-Formyl-3-Chlorophenyl) Anthranilic Acid [cytosol]

1086. Tolfenamic Acid M4A diffusion extracellular to periplasm
   Tolfenamic Acid M4A [extracellular space] <-> Tolfenamic Acid M4A [periplasm]

1087. Glucuronate transport in via proton symport Tolfenamic Acid M4A, periplasmatic
   H+ [periplasm] + Tolfenamic Acid M4A [periplasm] -> H+ [cytosol] + Tolfenamic Acid M4A [cytosol]

1088. N-(2-Methyl-3- Chloro-4-Hydroxyphenyl)-Anthranilic Acid  diffusion extracellular to periplasm
   N-(2-Methyl-3- Chloro-4-Hydroxyphenyl)-Anthranilic Acid [extracellular space] <-> N-(2-Methyl-3- Chloro-4-Hydroxyphenyl)-Anthranilic Acid [periplasm]

1089. Glucuronate transport in via proton symport N-(2-Methyl-3- Chloro-4-Hydroxyphenyl)-Anthranilic Acid, periplasmatic
   H+ [periplasm] + N-(2-Methyl-3- Chloro-4-Hydroxyphenyl)-Anthranilic Acid [periplasm] -> H+ [cytosol] + N-(2-Methyl-3- Chloro-4-Hydroxyphenyl)-Anthranilic Acid [cytosol]

1090. Tolfenamic Acid M5A diffusion extracellular to periplasm
   Tolfenamic Acid M5A [extracellular space] <-> Tolfenamic Acid M5A [periplasm]

1091. Glucuronate transport in via proton symport Tolfenamic Acid M5A, periplasmatic
   H+ [periplasm] + Tolfenamic Acid M5A [periplasm] -> H+ [cytosol] + Tolfenamic Acid M5A [cytosol]

1092. Tolfenamic Acid M5B diffusion extracellular to periplasm
   Tolfenamic Acid M5B [extracellular space] <-> Tolfenamic Acid M5B [periplasm]

1093. Glucuronate transport in via proton symport Tolfenamic Acid M5B, periplasmatic
   H+ [periplasm] + Tolfenamic Acid M5B [periplasm] -> H+ [cytosol] + Tolfenamic Acid M5B [cytosol]

1094. N-(2-Methyl-3-Chloro-5-Hydroxyphenyl)-Anthranilic Acid  diffusion extracellular to periplasm
   N-(2-Methyl-3-Chloro-5-Hydroxyphenyl)-Anthranilic Acid [extracellular space] <-> N-(2-Methyl-3-Chloro-5-Hydroxyphenyl)-Anthranilic Acid [periplasm]

1095. Glucuronate transport in via proton symport N-(2-Methyl-3-Chloro-5-Hydroxyphenyl)-Anthranilic Acid, periplasmatic
   H+ [periplasm] + N-(2-Methyl-3-Chloro-5-Hydroxyphenyl)-Anthranilic Acid [periplasm] -> H+ [cytosol] + N-(2-Methyl-3-Chloro-5-Hydroxyphenyl)-Anthranilic Acid [cytosol]

1096. beta-glucuronidase reaction product export N-(2-Methyl-3-Chloro-5-Hydroxyphenyl)-Anthranilic Acid, periplasmatic
   N-(2-Methyl-3-Chloro-5-Hydroxyphenyl)-Anthranilic Acid [cytosol] -> N-(2-Methyl-3-Chloro-5-Hydroxyphenyl)-Anthranilic Acid [periplasm]

1097. N-(2-Carboxy-3-Chlorophenyl)-Anthranilic Acid  diffusion extracellular to periplasm
   N-(2-Carboxy-3-Chlorophenyl)-Anthranilic Acid [extracellular space] <-> N-(2-Carboxy-3-Chlorophenyl)-Anthranilic Acid [periplasm]

1098. Glucuronate transport in via proton symport N-(2-Carboxy-3-Chlorophenyl)-Anthranilic Acid, periplasmatic
   H+ [periplasm] + N-(2-Carboxy-3-Chlorophenyl)-Anthranilic Acid [periplasm] -> H+ [cytosol] + N-(2-Carboxy-3-Chlorophenyl)-Anthranilic Acid [cytosol]

1099. N-(2-Methyl-3-Chloro-4-Metoxyphenyl)-Anthranilic Acid  diffusion extracellular to periplasm
   N-(2-Methyl-3-Chloro-4-Metoxyphenyl)-Anthranilic Acid [extracellular space] <-> N-(2-Methyl-3-Chloro-4-Metoxyphenyl)-Anthranilic Acid [periplasm]

1100. Glucuronate transport in via proton symport N-(2-Methyl-3-Chloro-4-Metoxyphenyl)-Anthranilic Acid, periplasmatic
   H+ [periplasm] + N-(2-Methyl-3-Chloro-4-Metoxyphenyl)-Anthranilic Acid [periplasm] -> H+ [cytosol] + N-(2-Methyl-3-Chloro-4-Metoxyphenyl)-Anthranilic Acid [cytosol]

1101. beta-glucuronidase reaction product export Tolfenamic Acid, periplasmatic
   Tolfenamic Acid [cytosol] -> Tolfenamic Acid [periplasm]

1102. Tolfenamic Acid diffusion extracellular to periplasm
   Tolfenamic Acid [extracellular space] <-> Tolfenamic Acid [periplasm]

1103. Telmisartan Glucuronide diffusion extracellular to periplasm
   Telmisartan Glucuronide [extracellular space] <-> Telmisartan Glucuronide [periplasm]

1104. Glucuronate transport in via proton symport Telmisartan Glucuronide, periplasmatic
   H+ [periplasm] + Telmisartan Glucuronide [periplasm] -> H+ [cytosol] + Telmisartan Glucuronide [cytosol]

1105. beta-glucuronidase reaction product export Telmisartan, periplasmatic
   Telmisartan [cytosol] -> Telmisartan [periplasm]

1106. Telmisartan diffusion extracellular to periplasm
   Telmisartan [extracellular space] <-> Telmisartan [periplasm]

1107. beta-glucuronidase reaction product export thiomethyl-conjugate-acetaminophen, periplasmatic
   thiomethyl-conjugate-acetaminophen [cytosol] -> thiomethyl-conjugate-acetaminophen [periplasm]

1108. thiomethyl-conjugate-acetaminophen diffusion extracellular to periplasm
   thiomethyl-conjugate-acetaminophen [extracellular space] <-> thiomethyl-conjugate-acetaminophen [periplasm]

1109. Trimethylamine N-oxide diffusion extracellular to periplasm
   Trimethylamine N-oxide [extracellular space] <-> Trimethylamine N-oxide [periplasm]

1110. trimethylamine diffusion extracellular to periplasm
   trimethylamine [extracellular space] <-> trimethylamine [periplasm]

1111. Tolcapone N-Acetyl Amino Glucuronide diffusion extracellular to periplasm
   Tolcapone N-Acetyl Amino Glucuronide [extracellular space] <-> Tolcapone N-Acetyl Amino Glucuronide [periplasm]

1112. Glucuronate transport in via proton symport Tolcapone N-Acetyl Amino Glucuronide, periplasmatic
   H+ [periplasm] + Tolcapone N-Acetyl Amino Glucuronide [periplasm] -> H+ [cytosol] + Tolcapone N-Acetyl Amino Glucuronide [cytosol]

1113. beta-glucuronidase reaction product export Tolcapone N-Acetyl Amino Metabolite, periplasmatic
   Tolcapone N-Acetyl Amino Metabolite [cytosol] -> Tolcapone N-Acetyl Amino Metabolite [periplasm]

1114. Tolcapone N-Acetyl Amino Metabolite diffusion extracellular to periplasm
   Tolcapone N-Acetyl Amino Metabolite [extracellular space] <-> Tolcapone N-Acetyl Amino Metabolite [periplasm]

1115. Tolcapone Amine Glucuronide diffusion extracellular to periplasm
   Tolcapone Amine Glucuronide [extracellular space] <-> Tolcapone Amine Glucuronide [periplasm]

1116. Glucuronate transport in via proton symport Tolcapone Amine Glucuronide, periplasmatic
   H+ [periplasm] + Tolcapone Amine Glucuronide [periplasm] -> H+ [cytosol] + Tolcapone Amine Glucuronide [cytosol]

1117. beta-glucuronidase reaction product export Tolcapone Amine Derivative, periplasmatic
   Tolcapone Amine Derivative [cytosol] -> Tolcapone Amine Derivative [periplasm]

1118. Tolcapone Amine Derivative diffusion extracellular to periplasm
   Tolcapone Amine Derivative [extracellular space] <-> Tolcapone Amine Derivative [periplasm]

1119. Tolcapone 3-Beta-D-Glucuronide diffusion extracellular to periplasm
   Tolcapone 3-Beta-D-Glucuronide [extracellular space] <-> Tolcapone 3-Beta-D-Glucuronide [periplasm]

1120. Glucuronate transport in via proton symport Tolcapone 3-Beta-D-Glucuronide, periplasmatic
   H+ [periplasm] + Tolcapone 3-Beta-D-Glucuronide [periplasm] -> H+ [cytosol] + Tolcapone 3-Beta-D-Glucuronide [cytosol]

1121. beta-glucuronidase reaction product export Tolcapone?Ñ?è, periplasmatic
   Tolcapone [cytosol] -> Tolcapone [periplasm]

1122. Tolcapone?Ñ?è diffusion extracellular to periplasm
   Tolcapone [extracellular space] <-> Tolcapone [periplasm]

1123. beta-glucuronidase reaction product export Tempol Hydroxylamine, periplasmatic
   Tempol Hydroxylamine [cytosol] -> Tempol Hydroxylamine [periplasm]

1124. Tempol Hydroxylamine diffusion extracellular to periplasm
   Tempol Hydroxylamine [extracellular space] <-> Tempol Hydroxylamine [periplasm]

1125. Tempol 1-O-Glucuronide And 4-O-Glucoside diffusion extracellular to periplasm
   Tempol 1-O-Glucuronide And 4-O-Glucoside [extracellular space] <-> Tempol 1-O-Glucuronide And 4-O-Glucoside [periplasm]

1126. Glucuronate transport in via proton symport Tempol 1-O-Glucuronide And 4-O-Glucoside, periplasmatic
   H+ [periplasm] + Tempol 1-O-Glucuronide And 4-O-Glucoside [periplasm] -> H+ [cytosol] + Tempol 1-O-Glucuronide And 4-O-Glucoside [cytosol]

1127. Tempol 4-O-Glucuronide diffusion extracellular to periplasm
   Tempol 4-O-Glucuronide [extracellular space] <-> Tempol 4-O-Glucuronide [periplasm]

1128. Glucuronate transport in via proton symport Tempol 4-O-Glucuronide, periplasmatic
   H+ [periplasm] + Tempol 4-O-Glucuronide [periplasm] -> H+ [cytosol] + Tempol 4-O-Glucuronide [cytosol]

1129. beta-glucuronidase reaction product export Tempol 4-O-Glucoside, periplasmatic
   Tempol 4-O-Glucoside [cytosol] -> Tempol 4-O-Glucoside [periplasm]

1130. Tempol 4-O-Glucoside diffusion extracellular to periplasm
   Tempol 4-O-Glucoside [extracellular space] <-> Tempol 4-O-Glucoside [periplasm]

1131. Trehalose diffusion extracellular to periplasm
   Trehalose [extracellular space] <-> Trehalose [periplasm]

1132. trehalose transport via PEP:Pyr PTS, periplasmatic, EC 2.7.1.69
   Phosphoenolpyruvate [cytosol] + Trehalose [periplasm] -> Pyruvate [cytosol] + alpha,alpha-Trehalose 6-phosphate [cytosol]

1133. L-tryptophan diffusion extracellular to periplasm
   L-tryptophan [extracellular space] <-> L-tryptophan [periplasm]

1134. L-tryptophan reversible transport via proton symport, periplasmatic
   H+ [periplasm] + L-tryptophan [periplasm] <-> H+ [cytosol] + L-tryptophan [cytosol]

1135. thiomethyl-sulphoxide-acetaminophen-glucuronide diffusion extracellular to periplasm
   thiomethyl-sulphoxide-acetaminophen-glucuronide [extracellular space] <-> thiomethyl-sulphoxide-acetaminophen-glucuronide [periplasm]

1136. Glucuronate transport in via proton symport thiomethyl-sulphoxide-acetaminophen-glucuronide, periplasmatic
   H+ [periplasm] + thiomethyl-sulphoxide-acetaminophen-glucuronide [periplasm] -> H+ [cytosol] + thiomethyl-sulphoxide-acetaminophen-glucuronide [cytosol]

1137. thiosulfate(2-) diffusion extracellular to periplasm
   thiosulfate(2-) [extracellular space] <-> thiosulfate(2-) [periplasm]

1138. thiosulfate transport via ABC system, periplasmatic, EC 3.6.3.25
   ATP [cytosol] + H2O [cytosol] + thiosulfate(2-) [periplasm] -> ADP [cytosol] + H+ [cytosol] + phosphate [cytosol] + thiosulfate(2-) [cytosol]

1139. tetradecanoate (n-C14:0) diffusion extracellular to periplasm
   tetradecanoate (n-C14:0) [extracellular space] <-> tetradecanoate (n-C14:0) [periplasm]

1140. Tetradecanoate transport via proton symport, periplasmatic
   H+ [periplasm] + tetradecanoate (n-C14:0) [periplasm] -> H+ [cytosol] + tetradecanoate (n-C14:0) [cytosol]

1141. L-tyrosine diffusion extracellular to periplasm
   L-tyrosine [extracellular space] <-> L-tyrosine [periplasm]

1142. L-tyrosine reversible transport via proton symport, periplasmatic
   H+ [periplasm] + L-tyrosine [periplasm] <-> H+ [cytosol] + L-tyrosine [cytosol]

1143. uracil diffusion extracellular to periplasm
   uracil [extracellular space] <-> uracil [periplasm]

1144. uracil transport in via proton symport, periplasmatic
   H+ [periplasm] + uracil [periplasm] -> H+ [cytosol] + uracil [cytosol]

1145. Uridine diffusion extracellular to periplasm
   Uridine [extracellular space] <-> Uridine [periplasm]

1146. Uridine Transport in via Proton Symport Reversible, periplasmatic
   H+ [periplasm] + Uridine [periplasm] <-> H+ [cytosol] + Uridine [cytosol]

1147. Uridine Transport in via Sodium Symport, periplasmatic
   Sodium [periplasm] + Uridine [periplasm] -> Sodium [cytosol] + Uridine [cytosol]

1148. L-valine diffusion extracellular to periplasm
   L-valine [extracellular space] <-> L-valine [periplasm]

1149. L-valine transport via ABC system, periplasmatic
   ATP [cytosol] + H2O [cytosol] + L-valine [periplasm] -> ADP [cytosol] + H+ [cytosol] + phosphate [cytosol] + L-valine [cytosol]

1150. L-valine reversible transport via proton symport, periplasmatic
   H+ [periplasm] + L-valine [periplasm] <-> H+ [cytosol] + L-valine [cytosol]

1151. L-Valine Transport in via Sodium Symport, periplasmatic
   Sodium [periplasm] + L-valine [periplasm] -> Sodium [cytosol] + L-valine [cytosol]

1152. Xanthine diffusion extracellular to periplasm
   Xanthine [extracellular space] <-> Xanthine [periplasm]

1153. xanthine transport in via proton symport, periplasmatic
   H+ [periplasm] + Xanthine [periplasm] -> H+ [cytosol] + Xanthine [cytosol]

1154. xanthosine diffusion extracellular to periplasm
   xanthosine [extracellular space] <-> xanthosine [periplasm]

1155. Xanthosine transport via proton symport (periplasm), periplasmatic
   H+ [periplasm] + xanthosine [periplasm] <-> H+ [cytosol] + xanthosine [cytosol]

1156. aldehydo-D-xylose diffusion extracellular to periplasm
   aldehydo-D-xylose [extracellular space] <-> aldehydo-D-xylose [periplasm]

1157. D-xylose transport via ABC system, periplasmatic
   ATP [cytosol] + H2O [cytosol] + aldehydo-D-xylose [periplasm] -> ADP [cytosol] + H+ [cytosol] + phosphate [cytosol] + aldehydo-D-xylose [cytosol]

1158. D-Xylose Reversible Transport, periplasmatic
   aldehydo-D-xylose [periplasm] <-> aldehydo-D-xylose [cytosol]

1159. Zinc diffusion extracellular to periplasm
   Zinc [extracellular space] <-> Zinc [periplasm]

1160. zinc transport via ABC system, periplasmatic, EC 3.6.3.5
   ATP [cytosol] + H2O [cytosol] + Zinc [periplasm] -> ADP [cytosol] + H+ [cytosol] + phosphate [cytosol] + Zinc [cytosol]

Subsystem: Transport, periplasmatic